2-Acyl-sn-glycero-3-phosphoglycerol (N-C18:1) metabolism (SMP0697688)

Organism: Citrobacter amalonaticus Y19
Category: Metabolite Pathway / Metabolic
Propagated by homology from SMP0653543

Summary
The metabolism of 1-Acyl-sn-glycero-3-phosphoethanolamine compounds represents a tightly coordinated sequence of biosynthetic and degradative processes that connect lipid metabolism with central carbon pathways such as glycolysis. The pathway typically begins with the formation of glycerol 3-phosphate, generated through the NADPH-dependent reduction of dihydroxyacetone phosphate (DHAP) by glycerol-3-phosphate dehydrogenase, linking the lipid pathway to glycolytic intermediates. This glycerol 3-phosphate then serves as a foundational scaffold for phospholipid biosynthesis. In the first acylation step, glycerol-3-phosphate acyltransferase transfers an acyl group from a corresponding acyl-CoA (such as lauroyl-, myristoyl-, or palmitoyl-CoA) to the sn-1 position, producing a lysophosphatidic acid (LysoPA) species. A second acyl chain, typically unsaturated, is added at the sn-2 position by 1-acylglycerol-3-phosphate O-acyltransferase, forming a fully acylated phosphatidic acid (PA). This PA is then activated by CDP-diglyceride synthetase using cytidine triphosphate (CTP) to yield CDP-diacylglycerol (CDP-DG), a key intermediate in the biosynthesis of phospholipids. Through the action of phosphatidylserine synthase, L-serine is incorporated to form phosphatidylserine (PS), which is subsequently decarboxylated by phosphatidylserine decarboxylase to produce phosphatidylethanolamine (PE). This PE can then undergo N-acylation of its ethanolamine headgroup, catalyzed by phospholipase A1, which transfers an additional acyl group (often saturated) from an acyl-CoA to form 1-Acyl-sn-glycero-3-phosphoethanolamine (N-acyl-PE). At this point, the N-acyl-PE molecule may function as a membrane-associated signaling or structural lipid. However, it can also be routed back into central metabolism. Glycerophosphoryl diester phosphodiesterase hydrolyzes the compound to yield 1-acyl-sn-glycerol 3-phosphate, ethanolamine, and a proton. The liberated ethanolamine is further catabolized by ethanolamine ammonia-lyase, which converts it into acetaldehyde and ammonia. Acetaldehyde is then oxidized by acetaldehyde dehydrogenase in the presence of NAD⁺ and Coenzyme A to form acetyl-CoA, a core metabolic intermediate that feeds directly into the TCA cycle or glycolysis via the acetyl-CoA.